A KEGG organism pathway
Organism: Ferrovibrio terrae (Prokaryotes > Bacteria > Alphaproteobacteria > Ferrovibrio)
Genes are placed on KEGG's reference pathway by orthology. The organism may not use every step.

## Reaction sequence 1
(1) Acetyl-CoA + Oxaloacetate <=> Citrate. Citrate + CoA <=> Acetyl-CoA + H2O + Oxaloacetate (R00351, EC 2.3.3.1). Catalysed by citrate synthase: gltA (FNB15_17490).
(2) Citrate => Isocitrate. Citrate <=> cis-Aconitate + H2O (R01325, EC 4.2.1.3). Catalysed by aconitate hydratase: acnA (FNB15_10830). Then: Isocitrate <=> cis-Aconitate + H2O (R01900, EC 4.2.1.3). Catalysed by aconitate hydratase: acnA. Alternatively: Citrate <=> Isocitrate (R01324, EC 4.2.1.3). Catalysed by aconitate hydratase: acnA.
(3) Isocitrate => 2-Oxoglutarate. Isocitrate + NADP+ <=> Oxalosuccinate + NADPH + H+ (R01899, EC 1.1.1.42). Catalysed by isocitrate dehydrogenase: FNB15_19780. Then: Oxalosuccinate <=> 2-Oxoglutarate + CO2 (R00268, EC 1.1.1.42). Catalysed by isocitrate dehydrogenase: FNB15_19780. Alternatively: Isocitrate + NADP+ <=> 2-Oxoglutarate + CO2 + NADPH + H+ (R00267, EC 1.1.1.42). Catalysed by isocitrate dehydrogenase: FNB15_19780.
(4) 2-Oxoglutarate + Enzyme N6-(lipoyl)lysine => [Dihydrolipoyllysine-residue succinyltransferase] S-succinyldihydrolipoyllysine. 2-Oxoglutarate + Thiamin diphosphate <=> 3-Carboxy-1-hydroxypropyl-ThPP + CO2 (R00621, EC 1.2.4.2). Catalysed by 2-oxoglutarate dehydrogenase E1 component: FNB15_02265. Then: 3-Carboxy-1-hydroxypropyl-ThPP + Enzyme N6-(lipoyl)lysine <=> [Dihydrolipoyllysine-residue succinyltransferase] S-succinyldihydrolipoyllysine + Thiamin diphosphate (R03316, EC 1.2.4.2). Catalysed by 2-oxoglutarate dehydrogenase E1 component: FNB15_02265. Alternatively: 2-Oxoglutarate + Enzyme N6-(lipoyl)lysine <=> [Dihydrolipoyllysine-residue succinyltransferase] S-succinyldihydrolipoyllysine + CO2 (R01700, EC 1.2.4.2). Catalysed by 2-oxoglutarate dehydrogenase E1 component: FNB15_02265.
(5) [Dihydrolipoyllysine-residue succinyltransferase] S-succinyldihydrolipoyllysine => Succinyl-CoA + Enzyme N6-(dihydrolipoyl)lysine. Succinyl-CoA + Enzyme N6-(dihydrolipoyl)lysine <=> CoA + [Dihydrolipoyllysine-residue succinyltransferase] S-succinyldihydrolipoyllysine (R02570, EC 2.3.1.61). Catalysed by 2-oxoglutarate dehydrogenase E2 component (dihydrolipoamide succinyltransferase): odhB (FNB15_02260).
(6) Enzyme N6-(dihydrolipoyl)lysine => Enzyme N6-(lipoyl)lysine. Enzyme N6-(dihydrolipoyl)lysine + NAD+ <=> Enzyme N6-(lipoyl)lysine + NADH + H+ (R07618, EC 1.8.1.4). Catalysed by dihydrolipoyl dehydrogenase: lpdA (FNB15_02250), lpdA (FNB15_14960).
(7) Succinyl-CoA <=> Succinate. ATP + Succinate + CoA <=> ADP + Orthophosphate + Succinyl-CoA (R00405, EC 6.2.1.5). Catalysed by succinyl-CoA synthetase alpha subunit: sucD (FNB15_02270); succinyl-CoA synthetase beta subunit: sucC (FNB15_02275).
(8) Succinate <=> Fumarate. Quinone + Succinate <=> Hydroquinone + Fumarate (R02164, EC 1.3.5.1). Catalysed by succinate dehydrogenase flavoprotein subunit: FNB15_04110; succinate dehydrogenase iron-sulfur subunit: FNB15_04115; succinate dehydrogenase cytochrome b subunit: sdhC (FNB15_04100); succinate dehydrogenase membrane anchor subunit: sdhD (FNB15_04105).
(9) Fumarate <=> (S)-Malate. (S)-Malate <=> Fumarate + H2O (R01082, EC 4.2.1.2). Catalysed by fumarate hydratase, class I: FNB15_10995; fumarate hydratase, class II: FNB15_14685.
(10) (S)-Malate <=> Oxaloacetate. (S)-Malate + NAD+ <=> Oxaloacetate + NADH + H+ (R00342, EC 1.1.1.37). Catalysed by malate dehydrogenase: mdh (FNB15_00745).

## Reaction sequence 2
(1) Glycerone phosphate <=> D-Glyceraldehyde 3-phosphate. D-Glyceraldehyde 3-phosphate <=> Glycerone phosphate (R01015, EC 5.3.1.1). Catalysed by triosephosphate isomerase (TIM): FNB15_14870.
(2) D-Glyceraldehyde 3-phosphate <=> 3-Phospho-D-glyceroyl phosphate. D-Glyceraldehyde 3-phosphate + Orthophosphate + NAD+ <=> 3-Phospho-D-glyceroyl phosphate + NADH + H+ (R01061, EC 1.2.1.12). Catalysed by glyceraldehyde 3-phosphate dehydrogenase (phosphorylating): gap (FNB15_11885).
(3) 3-Phospho-D-glyceroyl phosphate <=> 3-Phospho-D-glycerate. ATP + 3-Phospho-D-glycerate <=> ADP + 3-Phospho-D-glyceroyl phosphate (R01512, EC 2.7.2.3). Catalysed by phosphoglycerate kinase: FNB15_11880.
(4) 3-Phospho-D-glycerate <=> 2-Phospho-D-glycerate. 2-Phospho-D-glycerate <=> 3-Phospho-D-glycerate (R01518, EC 5.4.2.12). Catalysed by 2,3-bisphosphoglycerate-independent phosphoglycerate mutase: FNB15_08500.
(5) 2-Phospho-D-glycerate <=> Phosphoenolpyruvate. 2-Phospho-D-glycerate <=> Phosphoenolpyruvate + H2O (R00658, EC 4.2.1.11). Catalysed by enolase 1/2/3: FNB15_14890.
(6) Phosphoenolpyruvate => Pyruvate. ATP + Pyruvate <=> ADP + Phosphoenolpyruvate (R00200, EC 2.7.1.40). Catalysed by pyruvate kinase: pyk (FNB15_20740).

## Reaction sequence 3
(1) D-Fructose 6-phosphate + D-Glyceraldehyde 3-phosphate <=> D-Erythrose 4-phosphate + D-Xylulose 5-phosphate (R01067, EC 2.2.1.1). Catalysed by transketolase: tkt (FNB15_00215).
(2) D-Erythrose 4-phosphate + D-Fructose 6-phosphate <=> Sedoheptulose 7-phosphate + D-Glyceraldehyde 3-phosphate. Sedoheptulose 7-phosphate + D-Glyceraldehyde 3-phosphate <=> D-Erythrose 4-phosphate + D-Fructose 6-phosphate (R08575, EC 2.2.1.2). Catalysed by transaldolase: fsa (FNB15_02195), FNB15_03205.
(3) Sedoheptulose 7-phosphate + D-Glyceraldehyde 3-phosphate <=> D-Ribose 5-phosphate + D-Xylulose 5-phosphate (R01641, EC 2.2.1.1). Catalysed by transketolase: tkt.
(4) D-Xylulose 5-phosphate <=> D-Ribulose 5-phosphate. D-Ribulose 5-phosphate <=> D-Xylulose 5-phosphate (R01529, EC 5.1.3.1). Catalysed by ribulose-phosphate 3-epimerase: FNB15_04960.
(5) D-Ribulose 5-phosphate <=> D-Ribose 5-phosphate. D-Ribose 5-phosphate <=> D-Ribulose 5-phosphate (R01056, EC 5.3.1.6). Catalysed by ribose 5-phosphate isomerase B: rpiB (FNB15_16515).

## Reaction sequence 4
(1) Glycine + Lipoylprotein <=> [Protein]-S8-aminomethyldihydrolipoyllysine + CO2 (R03425, EC 1.4.4.2). Catalysed by glycine cleavage system P protein (glycine dehydrogenase) subunit 1: FNB15_00515; glycine cleavage system P protein (glycine dehydrogenase) subunit 2: FNB15_00520.
(2) [Protein]-S8-aminomethyldihydrolipoyllysine + Tetrahydrofolate <=> Dihydrolipoylprotein + 5,10-Methylenetetrahydrofolate + Ammonia (R04125, EC 2.1.2.10). Catalysed by glycine cleavage system T protein (aminomethyltransferase): gcvT (FNB15_00505).
(3) Dihydrolipoylprotein => Lipoylprotein. Dihydrolipoylprotein + NAD+ <=> Lipoylprotein + NADH + H+ (R03815, EC 1.8.1.4). Catalysed by dihydrolipoyl dehydrogenase: lpdA.
(4) From the substrate of step 2: Glycine + Tetrahydrofolate => Ammonia + 5,10-Methylenetetrahydrofolate. Glycine + Tetrahydrofolate + NAD+ <=> 5,10-Methylenetetrahydrofolate + Ammonia + CO2 + NADH + H+ (R01221, EC 1.4.1.27). Catalysed by glycine cleavage system P protein (glycine dehydrogenase) subunit 1: FNB15_00515; glycine cleavage system P protein (glycine dehydrogenase) subunit 2: FNB15_00520; dihydrolipoyl dehydrogenase: lpdA; glycine cleavage system T protein (aminomethyltransferase): gcvT; glycine cleavage system H protein: gcvH (FNB15_00510).

## Reaction sequence 5
(1) 3-Phospho-D-glycerate => 3-Phosphonooxypyruvate. 3-Phospho-D-glycerate + NAD+ <=> 3-Phosphonooxypyruvate + NADH + H+ (R01513, EC 1.1.1.95). Catalysed by D-3-phosphoglycerate dehydrogenase / 2-oxoglutarate reductase: FNB15_01205, FNB15_03005, FNB15_03075, FNB15_13685, FNB15_16165.
(2) 3-Phosphonooxypyruvate => O-Phospho-L-serine. O-Phospho-L-serine + 2-Oxoglutarate <=> 3-Phosphonooxypyruvate + L-Glutamate (R04173, EC 2.6.1.52). Catalysed by phosphoserine aminotransferase: FNB15_01210.
(3) O-Phospho-L-serine => L-Serine. O-Phospho-L-serine + H2O <=> L-Serine + Orthophosphate (R00582, EC 3.1.3.3). Catalysed by phosphoserine phosphatase: serB (FNB15_01040).

## Reaction sequence 6
(1) Propanoyl-CoA => (S)-Methylmalonyl-CoA. ATP + Propanoyl-CoA + HCO3- <=> ADP + Orthophosphate + (S)-Methylmalonyl-CoA (R01859, EC 6.4.1.3). Catalysed by propionyl-CoA carboxylase alpha subunit: FNB15_17245; propionyl-CoA carboxylase beta subunit: FNB15_17250.
(2) (S)-Methylmalonyl-CoA => (R)-Methylmalonyl-CoA. (R)-Methylmalonyl-CoA <=> (S)-Methylmalonyl-CoA (R02765, EC 5.1.99.1). Catalysed by methylmalonyl-CoA/ethylmalonyl-CoA epimerase: mce (FNB15_17670).
(3) (R)-Methylmalonyl-CoA <=> Succinyl-CoA (R00833, EC 5.4.99.2). Catalysed by methylmalonyl-CoA mutase: scpA (FNB15_06950).

## Reaction sequence 7
(1) L-Serine => O-Acetyl-L-serine. L-Serine + Acetyl-CoA <=> O-Acetyl-L-serine + CoA (R00586, EC 2.3.1.30). Catalysed by serine O-acetyltransferase: cysE (FNB15_12160).
(2) O-Acetyl-L-serine + Hydrogen sulfide => L-Cysteine. O-Acetyl-L-serine + Hydrogen sulfide <=> L-Cysteine + Acetate (R00897, EC 2.5.1.47). Catalysed by cysteine synthase: FNB15_07075, cysK (FNB15_08645), FNB15_12065, FNB15_17955.

## Reaction sequence 8
(1) (S)-Malate <=> Pyruvate + CO2. (S)-Malate + NADP+ <=> Pyruvate + CO2 + NADPH + H+ (R00216, EC 1.1.1.40). Catalysed by malate dehydrogenase (oxaloacetate-decarboxylating)(NADP+): FNB15_05165, FNB15_15260.
(2) Pyruvate => Phosphoenolpyruvate. ATP + Pyruvate + Orthophosphate <=> AMP + Phosphoenolpyruvate + Diphosphate (R00206, EC 2.7.9.1). Catalysed by pyruvate, orthophosphate dikinase: FNB15_01080.

## Reaction sequence 9 (genes listed for only part of it)
(1) Acetyl-CoA <=> Acetoacetyl-CoA. 2 Acetyl-CoA <=> CoA + Acetoacetyl-CoA (R00238, EC 2.3.1.9). Catalysed by acetyl-CoA C-acetyltransferase: FNB15_01805, FNB15_02310, FNB15_03440, FNB15_04265, FNB15_09770, FNB15_10630, FNB15_11975, FNB15_20675.
(2) Acetoacetyl-CoA <=> (R)-3-Hydroxybutanoyl-CoA. (R)-3-Hydroxybutanoyl-CoA + NADP+ <=> Acetoacetyl-CoA + NADPH + H+ (R01977, EC 1.1.1.36). Catalysed by acetoacetyl-CoA reductase: phbB (FNB15_20670).
(3) (R)-3-Hydroxybutanoyl-CoA <=> Crotonoyl-CoA. (R)-3-Hydroxybutanoyl-CoA <=> Crotonoyl-CoA + H2O (R03027, EC 4.2.1.55). Catalysed by 3-hydroxybutyryl-CoA dehydratase: FNB15_00380, FNB15_09820.
(4) Crotonoyl-CoA => (2S)-Ethylmalonyl-CoA. (2S)-Ethylmalonyl-CoA + NADP+ <=> Crotonoyl-CoA + CO2 + NADPH + H+ (R09291, EC 1.3.1.85). Catalysed by crotonyl-CoA carboxylase/reductase: ccrA (FNB15_00565).
(5) (2S)-Ethylmalonyl-CoA <=> (2R)-Ethylmalonyl-CoA (R09979, EC 5.1.99.1). Catalysed by methylmalonyl-CoA/ethylmalonyl-CoA epimerase: mce.
(6) (2R)-Ethylmalonyl-CoA <=> (2S)-Methylsuccinyl-CoA (R09292, EC 5.4.99.63). Catalysed by ethylmalonyl-CoA mutase: FNB15_00560.
(7) (2S)-Methylsuccinyl-CoA => 2-Methylfumaryl-CoA. (2S)-Methylsuccinyl-CoA + Electron-transferring flavoprotein <=> 2-Methylfumaryl-CoA + Reduced electron-transferring flavoprotein (R09293, EC 1.3.8.12). Catalysed by (2S)-methylsuccinyl-CoA dehydrogenase: FNB15_00570.
(8) 2-Methylfumaryl-CoA <=> L-erythro-3-Methylmalyl-CoA. L-erythro-3-Methylmalyl-CoA <=> 2-Methylfumaryl-CoA + H2O (R05076, EC 4.2.1.148). Catalysed by 2-methylfumaryl-CoA hydratase: FNB15_04090.
(9) L-erythro-3-Methylmalyl-CoA <=> Propanoyl-CoA + Glyoxylate. Propanoyl-CoA + Glyoxylate <=> L-erythro-3-Methylmalyl-CoA (R00934, EC 4.1.3.24). Catalysed by malyl-CoA/(S)-citramalyl-CoA lyase: FNB15_09270.
(10) Glyoxylate <=> L-Malyl-CoA. L-Malyl-CoA <=> Acetyl-CoA + Glyoxylate (R00473, EC 4.1.3.24). Catalysed by malyl-CoA/(S)-citramalyl-CoA lyase: FNB15_09270.
(11) L-Malyl-CoA => (S)-Malate. Reaction R10612. No gene is listed for this step.
(12) From the product of step 9: Propanoyl-CoA => (S)-Methylmalonyl-CoA. Reaction R01859 (FNB15_17245, FNB15_17250), as in step 1 of reaction sequence 6.
(13) (S)-Methylmalonyl-CoA => (R)-Methylmalonyl-CoA. Reaction R02765 (mce), as in step 2 of reaction sequence 6.
(14) (R)-Methylmalonyl-CoA => Succinyl-CoA. Reaction R00833 (scpA), as in step 3 of reaction sequence 6.

## Reaction sequence 10 (genes listed for only part of it)
(1) Acetyl-CoA => Malonyl-CoA. ATP + Acetyl-CoA + HCO3- <=> ADP + Orthophosphate + Malonyl-CoA (R00742, EC 6.4.1.2). Catalysed by acetyl-CoA carboxylase, biotin carboxylase subunit: accC (FNB15_19125); acetyl-CoA carboxylase carboxyl transferase subunit alpha: FNB15_08290; acetyl-CoA carboxylase carboxyl transferase subunit beta: FNB15_11440; acetyl-CoA carboxylase biotin carboxyl carrier protein: accB (FNB15_19120).
(2) Malonyl-CoA => 3-Oxopropanoate. Reaction R00740. No gene is listed for this step.
(3) 3-Oxopropanoate => 3-Hydroxypropanoate. Reaction R09289. No gene is listed for this step.
(4) 3-Hydroxypropanoate => 3-Hydroxypropionyl-CoA. Reaction R09286. No gene is listed for this step.
(5) 3-Hydroxypropionyl-CoA => Propenoyl-CoA. 3-Hydroxypropionyl-CoA <=> Propenoyl-CoA + H2O (R03045, EC 4.2.1.17). Catalysed by 3-hydroxyacyl-CoA dehydrogenase / enoyl-CoA hydratase / 3-hydroxybutyryl-CoA epimerase: FNB15_01810, FNB15_03410.
(6) Propenoyl-CoA => Propanoyl-CoA. Reaction R00919. No gene is listed for this step.
(7) Propanoyl-CoA => (S)-Methylmalonyl-CoA. Reaction R01859 (FNB15_17245, FNB15_17250), as in step 1 of reaction sequence 6.
(8) (S)-Methylmalonyl-CoA => (R)-Methylmalonyl-CoA. Reaction R02765 (mce), as in step 2 of reaction sequence 6.
(9) (R)-Methylmalonyl-CoA => Succinyl-CoA. Reaction R00833 (scpA), as in step 3 of reaction sequence 6.
(10) Succinyl-CoA <=> Succinate. Reaction R00406. No gene is listed for this step.
(11) Succinate <=> Fumarate. Reaction R02164 (FNB15_04110, FNB15_04115, sdhC, sdhD), as in step 8 of reaction sequence 1.
(12) Fumarate <=> (S)-Malate. Reaction R01082 (FNB15_10995, FNB15_14685), as in step 9 of reaction sequence 1.
(13) (S)-Malate <=> L-Malyl-CoA. Reaction R00406. No gene is listed for this step.
(14) L-Malyl-CoA <=> Acetyl-CoA + Glyoxylate. Reaction R00473 (FNB15_09270), as in step 10 of reaction sequence 9.
(15) From the product of step 6: Propanoyl-CoA <=> L-erythro-3-Methylmalyl-CoA. Reaction R00934 (FNB15_09270), as in step 9 of reaction sequence 9.
(16) L-erythro-3-Methylmalyl-CoA <=> 2-Methylfumaryl-CoA. Reaction R05076 (FNB15_04090), as in step 8 of reaction sequence 9.
(17) 2-Methylfumaryl-CoA => 3-Methylfumaryl-CoA. Reaction R09283. No gene is listed for this step.
(18) 3-Methylfumaryl-CoA => (3S)-Citramalyl-CoA. 3-Methylfumaryl-CoA + H2O <=> (3S)-Citramalyl-CoA (R09282, EC 4.2.1.153). Catalysed by 3-methylfumaryl-CoA hydratase: FNB15_13590.
(19) (3S)-Citramalyl-CoA <=> Acetyl-CoA + Pyruvate (R00237, EC 4.1.3.25). Catalysed by malyl-CoA/(S)-citramalyl-CoA lyase: FNB15_09270.

## Reaction sequence 11 (genes listed for only part of it)
(1) CO2 + D-Ribulose 1,5-bisphosphate => 3-Phospho-D-glycerate. Reaction R00024. No gene is listed for this step.
(2) 3-Phospho-D-glycerate <=> 3-Phospho-D-glyceroyl phosphate. Reaction R01512 (FNB15_11880), as in step 3 of reaction sequence 2.
(3) 3-Phospho-D-glyceroyl phosphate <=> D-Glyceraldehyde 3-phosphate. Reaction R01061 (gap), as in step 2 of reaction sequence 2.
(4) D-Glyceraldehyde 3-phosphate <=> Glycerone phosphate. Reaction R01015 (FNB15_14870), as in step 1 of reaction sequence 2.
(5) D-Glyceraldehyde 3-phosphate + Glycerone phosphate <=> D-Fructose 1,6-bisphosphate. D-Fructose 1,6-bisphosphate <=> Glycerone phosphate + D-Glyceraldehyde 3-phosphate (R01068, EC 4.1.2.13). Catalysed by fructose-bisphosphate aldolase, class I: FNB15_11875.
(6) D-Fructose 1,6-bisphosphate => D-Fructose 6-phosphate. D-Fructose 1,6-bisphosphate + H2O <=> D-Fructose 6-phosphate + Orthophosphate (R00762, EC 3.1.3.11). Catalysed by fructose-1,6-bisphosphatase II: glpX (FNB15_01700); fructose-1,6-bisphosphatase II / sedoheptulose-1,7-bisphosphatase: glpX (FNB15_15805).
(7) D-Fructose 6-phosphate + D-Glyceraldehyde 3-phosphate <=> D-Erythrose 4-phosphate + D-Xylulose 5-phosphate. Reaction R01067 (tkt), as in step 1 of reaction sequence 3.
(8) D-Erythrose 4-phosphate + Glycerone phosphate => Sedoheptulose 1,7-bisphosphate. Sedoheptulose 1,7-bisphosphate <=> Glycerone phosphate + D-Erythrose 4-phosphate (R01829, EC 4.1.2.13). Catalysed by fructose-bisphosphate aldolase, class I: FNB15_11875.
(9) From the product of step 7: D-Erythrose 4-phosphate + D-Fructose 6-phosphate <=> Sedoheptulose 7-phosphate + D-Glyceraldehyde 3-phosphate. Reaction R08575 (fsa, FNB15_03205), as in step 2 of reaction sequence 3.
(10) From the product of step 8: Sedoheptulose 1,7-bisphosphate => Sedoheptulose 7-phosphate. Sedoheptulose 1,7-bisphosphate + H2O <=> Sedoheptulose 7-phosphate + Orthophosphate (R01845, EC 3.1.3.11, 3.1.3.37). Catalysed by fructose-1,6-bisphosphatase II / sedoheptulose-1,7-bisphosphatase: glpX.
(11) Sedoheptulose 7-phosphate + D-Glyceraldehyde 3-phosphate <=> D-Ribose 5-phosphate + D-Xylulose 5-phosphate. Reaction R01641 (tkt), as in step 3 of reaction sequence 3.
(12) D-Ribose 5-phosphate <=> D-Ribulose 5-phosphate. Reaction R01056 (rpiB), as in step 5 of reaction sequence 3.
(13) From the product of step 11: D-Xylulose 5-phosphate <=> D-Ribulose 5-phosphate. Reaction R01529 (FNB15_04960), as in step 4 of reaction sequence 3.
(14) D-Ribulose 5-phosphate => D-Ribulose 1,5-bisphosphate. Reaction R01523. No gene is listed for this step.

## Reaction sequence 12 (genes listed for only part of it)
(1) beta-D-Glucose 6-phosphate => D-Glucono-1,5-lactone 6-phosphate. beta-D-Glucose 6-phosphate + NADP+ <=> D-Glucono-1,5-lactone 6-phosphate + NADPH + H+ (R02736, EC 1.1.1.363, 1.1.1.49). Catalysed by glucose-6-phosphate 1-dehydrogenase: zwf (FNB15_00110). Alternatively: beta-D-Glucose 6-phosphate + NAD+ <=> D-Glucono-1,5-lactone 6-phosphate + NADH + H+ (R10907, EC 1.1.1.363). Catalysed by glucose-6-phosphate 1-dehydrogenase: zwf.
(2) D-Glucono-1,5-lactone 6-phosphate => 6-Phospho-D-gluconate. D-Glucono-1,5-lactone 6-phosphate + H2O <=> 6-Phospho-D-gluconate (R02035, EC 3.1.1.31). Catalysed by 6-phosphogluconolactonase: FNB15_13760.
(3) 6-Phospho-D-gluconate => D-Ribulose 5-phosphate. Reaction R01528 or R10221. No gene is listed for this step.
(4) D-Ribulose 5-phosphate <=> D-Xylulose 5-phosphate. Reaction R01529 (FNB15_04960), as in step 4 of reaction sequence 3.
(5) From the product of step 3: D-Ribulose 5-phosphate <=> D-Ribose 5-phosphate. Reaction R01056 (rpiB), as in step 5 of reaction sequence 3.
(6) D-Ribose 5-phosphate + D-Xylulose 5-phosphate <=> Sedoheptulose 7-phosphate + D-Glyceraldehyde 3-phosphate. Reaction R01641 (tkt), as in step 3 of reaction sequence 3.
(7) Sedoheptulose 7-phosphate + D-Glyceraldehyde 3-phosphate <=> D-Erythrose 4-phosphate + D-Fructose 6-phosphate. Reaction R08575 (fsa, FNB15_03205), as in step 2 of reaction sequence 3.
(8) D-Erythrose 4-phosphate + D-Xylulose 5-phosphate <=> D-Fructose 6-phosphate + D-Glyceraldehyde 3-phosphate. Reaction R01067 (tkt), as in step 1 of reaction sequence 3.
(9) D-Fructose 6-phosphate <=> alpha-D-Glucose 6-phosphate. alpha-D-Glucose 6-phosphate <=> D-Fructose 6-phosphate (R13199, EC 5.3.1.9). Catalysed by glucose-6-phosphate isomerase: FNB15_01710.
(10) alpha-D-Glucose 6-phosphate <=> beta-D-Glucose 6-phosphate (R02739, EC 5.3.1.9). Catalysed by glucose-6-phosphate isomerase: FNB15_01710.

## Reaction sequence 13 (genes listed for only part of it)
(1) Glycine => L-Serine. 5,10-Methylenetetrahydrofolate + Glycine + H2O <=> Tetrahydrofolate + L-Serine (R00945, EC 2.1.2.1). Catalysed by glycine hydroxymethyltransferase: FNB15_16520.
(2) L-Serine => Hydroxypyruvate. Reaction R00588. No gene is listed for this step.
(3) Hydroxypyruvate => D-Glycerate. Reaction R01388. No gene is listed for this step.
(4) D-Glycerate => 2-Phospho-D-glycerate. D-Glycerate + ATP <=> 2-Phospho-D-glycerate + ADP (R08572, EC 2.7.1.165). Catalysed by glycerate 2-kinase: FNB15_09495.
(5) 2-Phospho-D-glycerate <=> Phosphoenolpyruvate. Reaction R00658 (FNB15_14890), as in step 5 of reaction sequence 2.
(6) Phosphoenolpyruvate => Oxaloacetate. Reaction R00345. No gene is listed for this step.
(7) Oxaloacetate <=> (S)-Malate. Reaction R00342 (mdh), as in step 10 of reaction sequence 1.
(8) (S)-Malate => L-Malyl-CoA. Reaction R01256. No gene is listed for this step.
(9) L-Malyl-CoA <=> Glyoxylate. Reaction R00473 (FNB15_09270), as in step 10 of reaction sequence 9.
(10) Glyoxylate => Glycine. Reaction R00588. No gene is listed for this step.

## Reaction sequence 14 (genes listed for only part of it)
(1) Oxaloacetate + Propanoyl-CoA <=> 2-Methylcitrate. Reaction R00931. No gene is listed for this step.
(2) 2-Methylcitrate => 2-Methyl-trans-aconitate. Reaction R11263. No gene is listed for this step.
(3) 2-Methyl-trans-aconitate <=> (Z)-But-2-ene-1,2,3-tricarboxylate (R11264, EC 5.3.3.-). Catalysed by 2-methylaconitate isomerase: FNB15_09805.
(4) (Z)-But-2-ene-1,2,3-tricarboxylate <=> (2S,3R)-3-Hydroxybutane-1,2,3-tricarboxylate. (2S,3R)-3-Hydroxybutane-1,2,3-tricarboxylate <=> (Z)-But-2-ene-1,2,3-tricarboxylate + H2O (R04425, EC 4.2.1.99). Catalysed by aconitate hydratase A / 2-methylisocitrate dehydratase: acnA.
(5) (2S,3R)-3-Hydroxybutane-1,2,3-tricarboxylate <=> Succinate. (2S,3R)-3-Hydroxybutane-1,2,3-tricarboxylate <=> Pyruvate + Succinate (R00409, EC 4.1.3.30). Catalysed by methylisocitrate lyase: prpB (FNB15_09795).
(6) Succinate <=> Fumarate. Reaction R02164 (FNB15_04110, FNB15_04115, sdhC, sdhD), as in step 8 of reaction sequence 1.
(7) Fumarate <=> (S)-Malate. Reaction R01082 (FNB15_10995, FNB15_14685), as in step 9 of reaction sequence 1.
(8) (S)-Malate <=> Oxaloacetate. Reaction R00342 (mdh), as in step 10 of reaction sequence 1.

## Reaction sequence 15 (genes listed for only part of it)
(1) D-Gluconic acid => 2-Dehydro-3-deoxy-D-gluconate. Reaction R01538. No gene is listed for this step.
(2) 2-Dehydro-3-deoxy-D-gluconate => 2-Dehydro-3-deoxy-6-phospho-D-gluconate. ATP + 2-Dehydro-3-deoxy-D-gluconate <=> ADP + 2-Dehydro-3-deoxy-6-phospho-D-gluconate (R01541, EC 2.7.1.45). Catalysed by 2-dehydro-3-deoxygluconokinase: FNB15_01410.
(3) 2-Dehydro-3-deoxy-6-phospho-D-gluconate <=> D-Glyceraldehyde 3-phosphate + Pyruvate (R05605, EC 4.1.2.14). Catalysed by 2-dehydro-3-deoxyphosphogluconate aldolase / (4S)-4-hydroxy-2-oxoglutarate aldolase: FNB15_02620.
(4) D-Glyceraldehyde 3-phosphate <=> 3-Phospho-D-glyceroyl phosphate. Reaction R01061 (gap), as in step 2 of reaction sequence 2.
(5) 3-Phospho-D-glyceroyl phosphate <=> 3-Phospho-D-glycerate. Reaction R01512 (FNB15_11880), as in step 3 of reaction sequence 2.

## Further reactions
Crotonoyl-CoA <=> (S)-3-Hydroxybutanoyl-CoA. (S)-3-Hydroxybutanoyl-CoA <=> Crotonoyl-CoA + H2O (R03026, EC 4.2.1.17). Catalysed by 3-hydroxyacyl-CoA dehydrogenase / enoyl-CoA hydratase / 3-hydroxybutyryl-CoA epimerase: FNB15_01810, FNB15_03410.
(S)-3-Hydroxybutanoyl-CoA <=> Acetoacetyl-CoA. (S)-3-Hydroxybutanoyl-CoA + NAD+ <=> Acetoacetyl-CoA + NADH + H+ (R01975, EC 1.1.1.35). Catalysed by 3-hydroxyacyl-CoA dehydrogenase / enoyl-CoA hydratase / 3-hydroxybutyryl-CoA epimerase: FNB15_01810, FNB15_03410; 3-hydroxyacyl-CoA dehydrogenase: FNB15_00060, FNB15_01790.
Hydrogen peroxide => Oxygen. 2 Hydrogen peroxide <=> Oxygen + 2 H2O (R00009, EC 1.11.1.6). Catalysed by catalase: FNB15_17975, FNB15_20110.
Acetate => Acetyl-CoA. ATP + Acetate + CoA <=> AMP + Diphosphate + Acetyl-CoA (R00235, EC 6.2.1.1). Catalysed by acetyl-CoA synthetase: acs (FNB15_10260).
10-Formyltetrahydrofolate => 5,10-Methenyltetrahydrofolate. 5,10-Methenyltetrahydrofolate + H2O <=> 10-Formyltetrahydrofolate + H+ (R01655, EC 3.5.4.9). Catalysed by methylenetetrahydrofolate dehydrogenase (NADP+) / methenyltetrahydrofolate cyclohydrolase: folD (FNB15_04745).
5,10-Methenyltetrahydrofolate => 5,10-Methylenetetrahydrofolate. 5,10-Methylenetetrahydrofolate + NADP+ <=> 5,10-Methenyltetrahydrofolate + NADPH (R01220, EC 1.5.1.5). Catalysed by methylenetetrahydrofolate dehydrogenase (NADP+) / methenyltetrahydrofolate cyclohydrolase: folD.
5,10-Methylenetetrahydrofolate => 5-Methyltetrahydrofolate. 5-Methyltetrahydrofolate + NAD+ <=> 5,10-Methylenetetrahydrofolate + NADH + H+ (R07168, EC 1.5.1.54). Catalysed by methylenetetrahydrofolate reductase (NADH): metF (FNB15_13130).
Propanoyl-CoA => Propenoyl-CoA. Electron-transferring flavoprotein + Propanoyl-CoA <=> Reduced electron-transferring flavoprotein + Propenoyl-CoA (R04432, EC 1.3.8.1). Catalysed by butyryl-CoA dehydrogenase: FNB15_15290.
3-Oxopropanoate => Acetyl-CoA. 3-Oxopropanoate + CoA + NAD+ <=> Acetyl-CoA + CO2 + NADH + H+ (R00705, EC 1.2.1.18, 1.2.1.27). Catalysed by malonate-semialdehyde dehydrogenase (acetylating) / methylmalonate-semialdehyde dehydrogenase: FNB15_01550, FNB15_03400, FNB15_04130.
3-Oxopropanoate => Acetyl-CoA. 3-Oxopropanoate + CoA + NADP+ <=> Acetyl-CoA + CO2 + NADPH + H+ (R00706, EC 1.2.1.18). Catalysed by malonate-semialdehyde dehydrogenase (acetylating) / methylmalonate-semialdehyde dehydrogenase: FNB15_01550, FNB15_03400, FNB15_04130.
D-Ribose 5-phosphate <=> 5-Phospho-alpha-D-ribose 1-diphosphate. ATP + D-Ribose 5-phosphate <=> AMP + 5-Phospho-alpha-D-ribose 1-diphosphate (R01049, EC 2.7.6.1). Catalysed by ribose-phosphate pyrophosphokinase: FNB15_12895.
(S)-Malate <=> Acetyl-CoA + Glyoxylate. (S)-Malate + CoA <=> Acetyl-CoA + H2O + Glyoxylate (R00472, EC 2.3.3.9). Catalysed by malate synthase: FNB15_07615.
Pyruvate => Acetyl-CoA. Pyruvate + CoA + NAD+ <=> Acetyl-CoA + CO2 + NADH + H+ (R00209, EC 1.2.1.104). Catalysed by pyruvate dehydrogenase E1 component subunit alpha: pdhA (FNB15_14940); pyruvate dehydrogenase E1 component subunit beta: FNB15_14945; dihydrolipoyl dehydrogenase: lpdA; pyruvate dehydrogenase E2 component (dihydrolipoyllysine-residue acetyltransferase): FNB15_14950.
Butanoyl-CoA => Crotonoyl-CoA. Butanoyl-CoA + FAD <=> FADH2 + Crotonoyl-CoA (R01175, EC 1.3.8.1). Catalysed by butyryl-CoA dehydrogenase: FNB15_15290.
(S)-3-Hydroxybutanoyl-CoA <=> Acetoacetyl-CoA. (S)-3-Hydroxybutanoyl-CoA + NADP+ <=> Acetoacetyl-CoA + NADPH + H+ (R01976, EC 1.1.1.157). Catalysed by 3-hydroxybutyryl-CoA dehydrogenase: FNB15_03700, FNB15_12735.
2-Oxoglutarate => Succinyl-CoA. 2-Oxoglutarate + CoA + NAD+ <=> Succinyl-CoA + CO2 + NADH + H+ (R08549, EC 1.2.1.105). Catalysed by 2-oxoglutarate dehydrogenase E1 component: FNB15_02265; dihydrolipoyl dehydrogenase: lpdA; 2-oxoglutarate dehydrogenase E2 component (dihydrolipoamide succinyltransferase): odhB.
alpha-D-Glucose 6-phosphate <=> beta-D-Fructose 6-phosphate (R02740, EC 5.3.1.9). Catalysed by glucose-6-phosphate isomerase: FNB15_01710.
L-Serine => Ammonia + Pyruvate. L-Serine <=> Pyruvate + Ammonia (R00220, EC 4.3.1.17, 4.3.1.19). Catalysed by threonine dehydratase: FNB15_00575, FNB15_11210, FNB15_17110; L-serine/L-threonine ammonia-lyase: FNB15_07390.
Formate => CO2. Formate + NAD+ <=> H+ + CO2 + NADH (R00519, EC 1.17.1.9). Catalysed by formate dehydrogenase major subunit: FNB15_07540, FNB15_20445; formate dehydrogenase iron-sulfur subunit: FNB15_20440; formate dehydrogenase subunit gamma: FNB15_20435; formate dehydrogenase beta subunit: FNB15_07535.
Formaldehyde => Formate. S-Formylglutathione + H2O <=> Formate + Glutathione (R00527, EC 3.1.2.12). Catalysed by S-formylglutathione hydrolase: fghA (FNB15_02300).
Formaldehyde => Formate. S-(Hydroxymethyl)glutathione + NAD+ <=> S-Formylglutathione + NADH + H+ (R06983, EC 1.1.1.284). Catalysed by S-(hydroxymethyl)glutathione dehydrogenase / alcohol dehydrogenase: FNB15_02305.
Links beta-D-Glucose and D-Glucono-1,5-lactone. beta-D-Glucose + NAD+ <=> D-Glucono-1,5-lactone + NADH + H+ (R01520, EC 1.1.1.47). Catalysed by glucose 1-dehydrogenase: FNB15_06875.
D-Glucono-1,5-lactone => D-Gluconic acid. D-Glucono-1,5-lactone + H2O <=> D-Gluconic acid (R01519, EC 3.1.1.17). Catalysed by gluconolactonase: FNB15_12630, FNB15_13970.
Links beta-D-Glucose and D-Glucono-1,5-lactone. beta-D-Glucose + NADP+ <=> D-Glucono-1,5-lactone + NADPH + H+ (R01521, EC 1.1.1.47). Catalysed by glucose 1-dehydrogenase: FNB15_06875.

The pathway described above: Carbon metabolism - Ferrovibrio terrae
KEGG pathway fer01200
Class: Pathway map

Carbon metabolism is the most basic aspect of life. This map presents an overall view of central carbon metabolism, where the number of carbons is shown for each compound denoted by a circle, excluding a cofactor (CoA, CoM, THF, or THMPT) that is replaced by an asterisk. The map contains carbon utilization pathways of glycolysis (map00010), pentose phosphate pathway (map00030), and citrate cycle (map00020), and six known carbon fixation pathways (map00710 and map00720) as well as some pathways of methane metabolism (map00680). The six carbon fixation pathways are: (1) reductive pentose phosphate cycle (Calvin cycle) in plants and cyanobacteria that perform oxygenic photosynthesis, (2) reductive citrate cycle in photosynthetic green sulfur bacteria and some chemolithoautotrophs, (3) 3-hydroxypropionate bi-cycle in photosynthetic green nonsulfur bacteria, two variants of 4-hydroxybutyrate pathways in Crenarchaeota called (4) hydroxypropionate-hydroxybutyrate cycle and (5) dicarboxylate-hydroxybutyrate cycle, and (6) reductive acetyl-CoA pathway in methanogenic bacteria.

## Modules complete in this genome
Serine biosynthesis, glycerate-3P => serine (M00020)
Cysteine biosynthesis, serine => cysteine (M00021)
Citrate cycle, first carbon oxidation, oxaloacetate => 2-oxoglutarate (M00010)
Citrate cycle, second carbon oxidation, 2-oxoglutarate => oxaloacetate (M00011)
Glycolysis, core module involving three-carbon compounds (M00002)
PRPP biosynthesis, ribose-5P => PRPP (M00005)
Pentose phosphate pathway, non-oxidative phase, fructose-6P => ribose-5P (M00007)
Citrate cycle (TCA cycle, Krebs cycle) (M00009)
Propanoyl-CoA metabolism, propanoyl-CoA => succinyl-CoA (M00741)
Glycine cleavage system (M00621)
Pyruvate oxidation, pyruvate => acetyl-CoA (M00307)
CAM (Crassulacean acid metabolism), light (M00169)
